Gut microbiome atlas model msp_0190: Fructose and mannose metabolism
Organism: Bacteroides sp. CAG:530 (metagenomic species pangenome msp_0190)
18 reactions.
The model file names no subsystems; reactions are grouped by the subsystem or pathway that their identifiers have in BiGG, VMH, KEGG or MetaCyc, so a group may be only a fragment of its pathway.

1. D-Mannitol:NAD+ 2-oxidoreductase, EC 1.1.1.11, 1.1.1.67
   NAD + D-Mannitol ⇌ NADH + H+ + D-Fructose  (cytosol)

2. D-Glucitol:NAD+ 2-oxidoreductase, EC 1.1.1.14, 1.1.1.15
   NAD + Sorbitol ⇌ NADH + H+ + D-Fructose  (cytosol)

3. Protein-N(pai)-phosphohistidine:sugar N(pai)-phosphotransferase, EC 2.7.1.69
   H+ + D-Fructose + Protein N-pros-phosphohistidine → D-fructose-1-phosphate + Protein histidine  (cytosol)

4. ATP:D-fructose-1-phosphate 6-phosphotransferase, EC 2.7.1.56
   ATP + D-fructose-1-phosphate → ADP + D-fructose-1,6-bisphosphate  (cytosol)

5. D-Fructose 1-phosphate D-glyceraldehyde-3-phosphate-lyase, EC 4.1.2.13
   D-fructose-1-phosphate → Glycerone-phosphate + D-Glyceraldehyde  (cytosol)

6. L-Fuculose-1-phosphate lactaldehyde-lyase, EC 4.1.2.17
   L-Fuculose1-phosphate ⇌ Glycerone-phosphate + L-Lactaldehyde  (cytosol)

7. L-Rhamnulose-1-phosphate lactaldehyde-lyase, EC 4.1.2.19
   L-Rhamnulose 1-phosphate ⇌ Glycerone-phosphate + L-Lactaldehyde  (cytosol)

8. ATP:D-glyceraldehyde 3-phosphotransferase, EC 2.7.1.28
   ATP + D-Glyceraldehyde → ADP + Glyceraldehyde3-phosphate  (cytosol)

9. L-Rhamnose ketol-isomerase, EC 5.3.1.14
   L-Rhamnose ⇌ L-Rhamnulose  (cytosol)

10. ATP:L-rhamnulose 1-phosphotransferase, EC 2.7.1.5
   ATP + L-Rhamnulose ⇌ ADP + L-Rhamnulose 1-phosphate  (cytosol)

11. ATP:6-deoxy-L-galactose 1-phosphotransferase, EC 2.7.1.52
   ATP + L-Fucose ⇌ ADP + L-Fucose 1-phosphate  (cytosol)

12. L-Fucose ketol-isomerase, EC 5.3.1.25
   L-Fucose ⇌ L-Fuculose  (cytosol)

13. Protein-N(pai)-phosphohistidine:sugar N(pai)-phosphotransferase, EC 2.7.1.69
   H+ + D-Mannose + Protein N-pros-phosphohistidine → D-mannose-6-phosphate + Protein histidine  (cytosol)

14. D-Mannose 6-phosphate 1,6-phosphomutase, EC 5.4.2.8
   D-mannose-6-phosphate ⇌ D-Mannose1-phosphate  (cytosol)

15. GTP:alpha-D-mannose-1-phosphate guanylyltransferase, EC 2.7.7.13
   GTP + D-Mannose1-phosphate ⇌ PPi + GDP-mannose  (cytosol)

16. GDPmannose 4,6-hydro-lyase, EC 4.2.1.47
   GDP-mannose → H2O + GDP-4-dehydro-D-rhamnose  (cytosol)

17. GDP-L-fucose:NADP+ 4-oxidoreductase (3,5-epimerizing), EC 1.1.1.271
   NADPH + H+ + GDP-4-dehydro-D-rhamnose → NADP + GDP-L-fucose  (cytosol)

18. Protein-N(pai)-phosphohistidine:sugar N(pai)-phosphotransferase, EC 2.7.1.69
   H+ + D-Mannitol + Protein N-pros-phosphohistidine → D-mannitol-1-phosphate + Protein histidine  (cytosol)